# Biosynthesis of unsaturated fatty acids - Polaribacter sp. MED152
KEGG pathway pom01040
Organism: Polaribacter sp. MED152 (Prokaryotes > Bacteria > Bacteroidota > Polaribacter)
The steps and any description are KEGG's general ones. This genome's genes are matched to them by orthology.
Class: Metabolism > Lipid metabolism

Reactions:
* Palmitoyl-CoA => Hexadecanoic acid. Palmitoyl-CoA + H2O <=> CoA + Hexadecanoic acid (R01274, EC 3.1.2.20). Catalysed by acyl-CoA thioesterase II: MED152_10515.
* Octadecanoyl-[acyl-carrier protein] => Oleoyl-[acyl-carrier protein]. Octadecanoyl-[acyl-carrier protein] + 2 Reduced ferredoxin + Oxygen + 2 H+ <=> Oleoyl-[acyl-carrier protein] + 2 Oxidized ferredoxin + 2 H2O (R03370, EC 1.14.19.2). Catalysed by acyl-[acyl-carrier protein] desaturase: MED152_09405.
